One subsystem of 1307442.5 (emmamglass/PATHGENN), a genome-scale metabolic model of Fusobacterium hwasookii ChDC F174: 4 reactions and 5 genes.
The model file names no subsystems; reactions are grouped by the subsystem or pathway that their identifiers have in BiGG, VMH, KEGG or MetaCyc, so a group may be only a fragment of its pathway.
Gene identifiers with a prefix, such as dov:DSCO28_53000, appear to be sequence matches in KEGG and can belong to other species.

1. Formate dehydrogenase (NADP+), EC 1.17.1.10, 1.2.1.43
   NADP + Formate -> NADPH + CO2  (cytosol)
   Genes: dov:DSCO28_53000

2. Fructose-Bisphosphate Aldolase, Putative, EC 4.1.2.13
   Glycerone-phosphate + Glyceraldehyde3-phosphate <-> D-fructose-1,6-bisphosphate  (cytosol)
   Genes: fhw:RN87_10330

3. Fructose-1,6-Bisphosphatase, Putative / D-Fructose-1,6-Bisphosphate 1-Phosphohydrolase, Putative / Fbpase, Putative, EC 3.1.3.11
   D-fructose-1,6-bisphosphate + H2O <-> Phosphate + D-fructose-6-phosphate  (cytosol)
   Genes: fhw:RN87_08695 or fhw:RN87_07250

4. Phosphofructokinase, EC 2.7.1.11
   ATP + D-fructose-6-phosphate <-> ADP + H+ + D-fructose-1,6-bisphosphate  (cytosol)
   Genes: fhw:RN87_05115

Genes: fhw:RN87_08695, fhw:RN87_07250, fhw:RN87_05115, dov:DSCO28_53000, fhw:RN87_10330

Subsystem: Methane metabolism